AGORA2 Stenotrophomonas maltophilia K279a: Inositol phosphate metabolism
Organism: Stenotrophomonas maltophilia K279a
8 reactions and 7 genes.

- Water + 1-phosphatidyl-1D-myo-inositol 3,4-bisphosphate(5-) => 1-phosphatidyl-1D-myo-inositol 3-phosphate(3-) + hydrogenphosphate in the cytosol. 1-Phosphatidyl-1D-Myo-Inositol-3, 4-Bisphosphate 4-Phosphohydrolase (EC 3.1.3.66), encoded by SMLT_RS17445.
- ATP + 1D-myo-inositol 1,4,5-trisphosphate(6-) => ADP + proton + 1D-myo-inositol 1,3,4,5-tetrakisphosphate(8-) in the cytosol. Inositol-1, 4, 5-Trisphosphate 3-Kinase, encoded by WP_005412821.1 or SMLT_RS07905.
- Water + 1D-myo-inositol 1-phosphate(2-) => myo-inositol + hydrogenphosphate in the cytosol. Myo-Inositol 1-Phosphatase (EC 3.1.3.25), encoded by SMLT_RS15805.
- Water + 1D-myo-Inositol 3,4-bisphosphate => 1D-myo-inositol 3-phosphate(2-) + hydrogenphosphate in the cytosol. Inositol-3, 4-Bisphosphate 4-Phosphatase (EC 3.1.3.66), encoded by SMLT_RS17445.
- Water + 1D-myo-inositol 3-phosphate(2-) => myo-inositol + hydrogenphosphate in the cytosol. Myo-Inositol 3-Phosphatase (EC 3.1.3.25), encoded by SMLT_RS15805.
- Water + 1D-myo-inositol 4-phosphate(2-) => myo-inositol + hydrogenphosphate in the cytosol. Myo-Inositol 4-Phosphatase (EC 3.1.3.25), encoded by SMLT_RS15805.
- Water + myo-inositol hexakisphosphate(12-) <=> myo-inositol 1,3,4,5,6-pentakisphosphate(10-) + hydrogenphosphate in the cytosol. myo-Inositol-hexakisphosphate 6-phosphohydrolase, encoded by SMLT_RS20515 or SMLT_RS16665.
- ATP + 1-phosphatidyl-1D-myo-inositol 4-phosphate(3-) <=> ADP + proton + phosphatidylinositol 4,5-bisphosphate in the cytosol. ATP:1-phosphatidyl-1D-myo-inositol-4-phosphate 5-phosphotransferase, encoded by WP_012481014.1.